One subsystem of bin_50_metaspades (gzampieri/coco_paper), a genome-scale metabolic model of an organism or community that the file does not name: 3 reactions and 3 genes.
The model file names no subsystems; reactions are grouped by the subsystem or pathway that their identifiers have in BiGG, VMH, KEGG or MetaCyc, so a group may be only a fragment of its pathway.

1. 2C-methyl-D-erythritol 2,4 cyclodiphosphate dehydratase
   2-C-methyl-D-erythritol 2,4-cyclodiphosphate + H+ + Ferredoxin (reduced form 4:2) → 1-hydroxy-2-methyl-2-(E)-butenyl 4-diphosphate + H2O + Ferredoxin (oxidized form 4:2)  (cytosol)
   Genes: bin_50_metaspades__52_12

2. 5,10-methylenetetrahydrofolate reductase (FADH2), EC 1.7.99.5
   Flavin adenine dinucleotide reduced + H+ + 5,10-Methylenetetrahydrofolate → 5-Methyltetrahydrofolate + Flavin adenine dinucleotide oxidized  (cytosol)
   Genes: bin_50_metaspades__37_9

3. Phosphopantothenate-cysteine ligase, EC 6.3.2.5
   D-4'-Phosphopantothenate + CTP + L-Cysteine → N-((R)-4-Phosphopantothenoyl)-L-cysteine + CDP + H+ + Phosphate  (cytosol)
   Genes: bin_50_metaspades__1_50

Subsystem: Vitamins and Cofactor Biosynthesis